AGORA2 Streptococcus pneumoniae GA41538: Glycine, serine, alanine, and threonine metabolism
Organism: Streptococcus pneumoniae GA41538
11 reactions and 10 genes.

1. aspartate kinase, irreversible (ASPKi)
   L-aspartate + ATP → 4-Phospho-L-aspartate + ADP  (cytosol)
   Genes: 760813.3.483.peg

2. aspartate-semialdehyde dehydrogenase (ASAD), EC 1.2.1.11
   L-Aspartate 4-semialdehyde + NADP+ + phosphate ⇌ 4-Phospho-L-aspartate + H+ + NADPH  (cytosol)
   Genes: 760813.3.1106_2.peg

3. homoserine dehydrogenase (NADH) (HSDx), EC 1.1.1.3
   L-homoserine + NAD+ ⇌ L-Aspartate 4-semialdehyde + H+ + NADH  (cytosol)
   Genes: 760813.3.1420.peg

4. homoserine dehydrogenase (NADPH) (HSDy), EC 1.1.1.3
   L-homoserine + NADP+ ⇌ L-Aspartate 4-semialdehyde + H+ + NADPH  (cytosol)
   Genes: 760813.3.1420.peg

5. homoserine kinase (HSK), EC 2.7.1.39
   ATP + L-homoserine → ADP + H+ + O-phosphonato-L-homoserine(2-)  (cytosol)
   Genes: 760813.3.1419_6.peg

6. Threonine Synthase (THRS), EC 4.2.3.1
   H2O + O-phosphonato-L-homoserine(2-) → phosphate + L-threonine  (cytosol)
   Genes: 760813.3.2.peg

7. L-Threonine Deaminase (THRD_L), EC 4.3.1.19
   L-threonine → 2-Oxobutanoate + Ammonium  (cytosol)
   Genes: 760813.3.521_1.peg or 760813.3.522_1.peg

8. 3-Phospho-D-glycerateNAD+ 2-oxidoreductase (PGCDr), EC 1.1.1.95
   3-Phospho-D-glycerate + NAD+ ⇌ 3-phosphonatooxypyruvate(3-) + H+ + NADH  (cytosol)

9. Phosphoserine Transaminase (PSERT), EC 2.6.1.52
   3-phosphonatooxypyruvate(3-) + L-glutamate → 2-Oxoglutarate + O-Phospho-L-serine  (cytosol)

10. Phosphoserine Phosphatase (L-Serine) (PSP_L), EC 3.1.3.3
   H2O + O-Phospho-L-serine → phosphate + L-serine  (cytosol)
   Genes: 760813.3.1204_4.peg or 760813.3.1205_4.peg

11. Glycine Hydroxymethyltransferase, Reversible (GHMT2r), EC 2.1.2.1
   L-serine + 5,6,7,8-Tetrahydrofolate ⇌ Glycine + H2O + 5,10-Methylenetetrahydrofolate  (cytosol)
   Genes: 760813.3.1115.peg